LPlantarum (Anna-cell/mimeco): indole-3-acetate biosynthesis VI (bacteria)
Organism: an organism or community that the file does not name
3 reactions and 5 genes.

1. L-Tryptophan:2-oxoglutarate aminotransferase (rxn00483_c0), EC 2.6.1.1, 2.6.1.57, 2.6.1.27
   2-Oxoglutarate + L-Tryptophan ⇌ L-Glutamate + Indolepyruvate  (cytosol)
   Genes: WP_003642620.1 or WP_003643296.1 or WP_016511714.1 or WP_025015639.1

2. 5-Hydroxy-L-tryptophan:2-oxoglutarate aminotransferase (rxn01947_c0), EC 2.6.1.1, 2.6.1.57, 2.6.1.27
   2-Oxoglutarate + 5-Hydroxy-L-tryptophan ⇌ L-Glutamate + 5-Hydroxyindolepyruvate  (cytosol)
   Genes: WP_003642620.1 or WP_003643296.1 or WP_016511714.1 or WP_025015639.1

3. 3-(indol-3-yl)pyruvate carboxy-lyase [(2-indol-3-yl)acetaldehyde-forming] (rxn01450_c0), EC 4.1.1.43
   H+ + Indolepyruvate → CO2 + Indoleacetaldehyde  (cytosol)
   Genes: WP_022638187.1

Genes: WP_003642620.1, WP_003643296.1, WP_016511714.1, WP_025015639.1, WP_022638187.1